Reactions with no subsystem in Streptococcus thermophilus (strain ATCC BAA-250 / LMG 18311) (part 4 of 4)
Subsystem of Path2Models BMID000000141855, a genome-scale metabolic model of Streptococcus thermophilus (strain ATCC BAA-250 / LMG 18311). It holds 458 reactions and 232 genes.

- H(+) + serine zwitterion + phosphate <=> H(+) + O-phosphonatooxyserine(2-) + H2O in the intracellular. MNXR56429_i (EC 3.1.3.3), encoded by MetaCyc_GI6K_1464_MONOMER.
- glycine + L-tyrosine zwitterion + L-aspartate(1-) + L-lysinium(1+) + L-threonine zwitterion + L-isoleucine zwitterion + L-leucine zwitterion + L-valine zwitterion + L-argininium(1+) + L-asparagine zwitterion + glutamate(1-) + L-glutamine zwitterion + L-proline + L-histidine zwitterion + L-alanine zwitterion + L-serine + L-cysteine zwitterion + L-methionine zwitterion + L-phenylalanine + L-tryptophan zwitterion + AMP + GMP(3-) + CMP + UMP(2-) + dAMP + dGMP(2-) + dCMP(2-) + dTMP + glycogen + ATP => ADP + phosphate + biomass in the biomass. BIOMASS_REACTION, no gene assigned.
- H2O + a phosphoprotein <=> protein polypeptide chain + phosphate in the intracellular. Phosphoprotein phosphohydrolase (EC 3.1.3.16), encoded by MetaCyc_GI6K_1381_MONOMER. KEGG R00164.
- ATP + protein polypeptide chain <=> a phosphoprotein + ADP in the intracellular. ATP:protein phosphotransferase (EC 2.7.1.13, 2.7.11.1, 2.7.11.10, 2.7.11.11, 2.7.11.12, 2.7.11.13, 2.7.11.17, 2.7.11.21, 2.7.11.22, 2.7.11.24, 2.7.11.25, 2.7.11.30, 2.7.11.8, 2.7.11.9, 2.7.12.1, 2.7.12.2), encoded by MetaCyc_GI6K_234_MONOMER or MetaCyc_GI6K_710_MONOMER or MetaCyc_GI6K_1380_MONOMER. KEGG R00162.